One subsystem of Recon2.2_FBC_gene_names_fixed (PhysiCelldFBA/dfba_sbml_models), a genome-scale metabolic model of an organism or community that the file does not name: 41 reactions and 36 genes.
The model file names no subsystems; reactions are grouped by the subsystem or pathway that their identifiers have in BiGG, VMH, KEGG or MetaCyc, so a group may be only a fragment of its pathway.

- N(2)-acetyl-L-ornithine + water => acetate + ornithine in the cytoplasm. acetylornithine deacetylase (EC 3.5.1.14, 3.5.1.16), encoded by HGNC_177.
- proton + ornithine => carbon dioxide + 1,4-butanediammonium in the cytoplasm. Ornithine Decarboxylase (EC 4.1.1.17), encoded by HGNC_8109.
- acetyl-CoA(4-) + 1,4-butanediammonium => N-acetylputrescinium + coenzyme A(4-) + proton in the cytoplasm. Putrescine acetyltransferase (EC 2.3.1.57), encoded by HGNC_10540 or HGNC_23160.
- N-acetylputrescinium + water + dioxygen => hydrogen peroxide + 4-acetamidobutanal + ammonium in the cytoplasm. N-acetylputrescine: oxygen oxireductase (deaminating) (EC 1.4.3.4), encoded by HGNC_6833 or HGNC_6834.
- water + 4-acetamidobutanal + NAD(1-) => 4-acetamidobutanoate + 2 proton + NADH(2-) in the cytoplasm. N4-Acetylaminobutanal:NAD+ oxidoreductase (EC 1.2.1.3), encoded by HGNC_15472 or HGNC_402 or HGNC_403 or HGNC_412 or HGNC_877.
- water + dioxygen + 1,4-butanediammonium => 4-ammoniobutanal + hydrogen peroxide + ammonium in the cytoplasm. Putrescine:oxygen oxidoreductase (deaminating) (EC 1.4.3.10, 1.4.3.22, 1.4.3.6), encoded by HGNC_549 or HGNC_550 or HGNC_80.
- 4-ammoniobutanal + water + NAD(1-) => gamma-aminobutyric acid + 2 proton + NADH(2-) in the cytoplasm. Aminobutyraldehyde dehydrogenase (EC 1.2.1.-, 1.2.1.19, 1.2.1.3), encoded by HGNC_412.
- S-adenosylmethioninaminium + 1,4-butanediammonium => 5'-S-methyl-5'-thioadenosine + proton + spermidine(3+) in the cytoplasm. spermidine synthase (EC 2.5.1.16), encoded by HGNC_11296.
- 5'-S-methyl-5'-thioadenosine + hydrogenphosphate => S-methyl-5-thio-alpha-D-ribose 1-phosphate(2-) + adenine in the cytoplasm. 5-methylthioadenosine phosphorylase (EC 2.4.2.28), encoded by HGNC_7413.
- S-methyl-5-thio-alpha-D-ribose 1-phosphate(2-) <=> S-methyl-5-thio-D-ribulose 1-phosphate(2-) in the cytoplasm. 5-methylthioribose-1-phosphate isomerase (EC 5.3.1.23), no gene assigned.
- S-methyl-5-thio-D-ribulose 1-phosphate(2-) => 5-(methylsulfanyl)-2,3-dioxopentyl phosphate(2-) + water in the cytoplasm. 5-Methylthio-5-deoxy-D-ribulose 1-phosphate dehydratase (EC 4.2.1.109), no gene assigned.
- 5-(methylsulfanyl)-2,3-dioxopentyl phosphate(2-) + water + dioxygen => 4-methylthio-2-oxobutanoate + formate + 2 proton + hydrogenphosphate in the cytoplasm. 2,3-diketo-5-methylthio-1-phosphopentane degradation reaction, no gene assigned.
- 4-methylthio-2-oxobutanoate + L-glutamine => 2-oxoglutaramate + L-methionine in the cytoplasm. 2-keto-4-methylthiobutyrate transamination, no gene assigned.
- 4-methylthio-2-oxobutanoate + L-glutamate(1-) => 2-oxoglutarate(2-) + L-methionine in the cytoplasm. 2-keto-4-methylthiobutyrate transamination (EC 2.6.1.5, 2.6.1.57), no gene assigned.
- 2-oxoglutarate(2-) + erythro-4-hydroxy-L-glutamate(1-) => 4-hydroxy-2-oxoglutarate(2-) + L-glutamate(1-) in the cytoplasm. L-erythro-4-Hydroxyglutamate:2-oxoglutarate aminotransferase (EC 2.6.1.23), encoded by HGNC_4432.
- S-adenosyl-L-methionine + proton => S-adenosylmethioninaminium + carbon dioxide in the cytoplasm. adenosylmethionine decarboxylase (EC 4.1.1.50), encoded by HGNC_457.
- L-argininium(1+) + proton => agmatinium(2+) + carbon dioxide in the mitochondrion. arginine decarboxylase (m) (EC 4.1.1.19), encoded by HGNC_29957.
- agmatinium(2+) + water => 1,4-butanediammonium + Urea in the mitochondrion. agmatinase (m) (EC 3.5.3.11), encoded by HGNC_18407.
- 2 ATP(4-) + L-glutamine + water + hydrogencarbonate => 2 ADP(3-) + carbamoyl phosphate(2-) + L-glutamate(1-) + 2 proton + hydrogenphosphate in the cytoplasm. carbamoyl-phosphate synthase (glutamine-hydrolysing) (EC 6.3.5.5), encoded by HGNC_1424.
- dioxygen + D-proline => 1-pyrroline-2-carboxylate + hydrogen peroxide + proton in the peroxisome. D-proline oxidase, perixosomal (EC 1.4.3.3), encoded by HGNC_2671.
- (3R,5S)-1-pyrroline-3-hydroxy-5-carboxylic acid + water + proton => L-4-hydroxyglutamic semialdehyde in the mitochondrion. L-1-Pyrroline-3-hydroxy-5-carboxylate spontaneous conversion to L-4-Hydroxyglutamate semialdehyde, mitochondrial, no gene assigned.
- 2-oxoglutarate(2-) + dioxygen + L-proline => trans-4-hydroxy-L-proline + carbon dioxide + succinate(2-) in the endoplasmic reticulum. L-Proline,2-oxoglutarate:oxygen oxidoreductase (4-hydroxylating) (ER) (EC 1.14.11, 1.14.11.2), encoded by (HGNC_8546 and HGNC_8548) or (HGNC_8547 and HGNC_8548).
- N(1)-acetylspermidinium(2+) + water + dioxygen => 3-acetamidopropanal + hydrogen peroxide + 1,4-butanediammonium in the cytoplasm. RE1537 (EC 1.5.3.13, 1.5.3.17), no gene assigned.
- N(1)-acetylsperminium(3+) + water + dioxygen => 3-acetamidopropanal + hydrogen peroxide + spermidine(3+) in the cytoplasm. RE1539 (EC 1.5.3.13, 1.5.3.17), no gene assigned.
- erythro-4-hydroxy-L-glutamate(1-) + 2 proton + NADH(2-) => L-4-hydroxyglutamic semialdehyde + water + NAD(1-) in the mitochondrion. L-4-hydroxyglutamate semialdehyde dehydrogenase, mitochondrial (EC 1.2.1, 1.2.1.88), encoded by HGNC_406.
- water + 4-acetamidobutanal + NAD(1-) => 4-acetamidobutanoate + 2 proton + NADH(2-) in the mitochondrion. N4-Acetylaminobutanal:NAD+ oxidoreductase (m) (EC 1.2.1.3), encoded by HGNC_404 or HGNC_406 or HGNC_407.
- (3R,5S)-1-pyrroline-3-hydroxy-5-carboxylic acid + 2 water + NAD(1-) => erythro-4-hydroxy-L-glutamate(1-) + proton + NADH(2-) in the mitochondrion. L-1-pyrroline-3-hydroxy-5-carboxylate dehydrogenase (EC 1.2.1.88, 1.5.1, 1.5.1.12), encoded by HGNC_406.
- erythro-4-hydroxy-L-glutamate(1-) + oxaloacetate(2-) => 4-hydroxy-2-oxoglutarate(2-) + L-aspartate(1-) in the mitochondrion. L-erythro-4-Hydroxyglutamate:2-oxoglutarate aminotransferase 2, mitochondrial, encoded by HGNC_4433.
- 4-hydroxy-2-oxoglutarate(2-) <=> glyoxylate + pyruvate in the mitochondrion. 2-dehydro-3-deoxy-phosphogluconate aldolase, mitochondrial (EC 4.1.3.16, 4.1.3.42), no gene assigned.
- 2-oxoglutarate(2-) + erythro-4-hydroxy-L-glutamate(1-) => 4-hydroxy-2-oxoglutarate(2-) + L-glutamate(1-) in the mitochondrion. L-erythro-4-Hydroxyglutamate:2-oxoglutarate aminotransferase, mitochondrial (EC 2.6.1.23), encoded by HGNC_4433.
- NAD(1-) + L-proline => 1-pyrroline-5-carboxylate + 2 proton + NADH(2-) in the mitochondrion. proline oxidase (NAD), mitochondrial (EC 1.5.1.2, 1.5.99.8), no gene assigned.
- 1-pyrroline-5-carboxylate + 2 proton + NADPH(4-) => NADP(3-) + L-proline in the mitochondrion. pyrroline-5-carboxylate reductase (m) (EC 1.5.1.2), encoded by HGNC_9721.
- (3R,5S)-1-pyrroline-3-hydroxy-5-carboxylic acid + 2 water + NADP(3-) => erythro-4-hydroxy-L-glutamate(1-) + proton + NADPH(4-) in the mitochondrion. L-1-Pyrroline-3-hydroxy-5-carboxylate:NADP+ oxidoreductase Arginine and proline metabolism EC:1.5.1.12 (EC 1.2.1.88), encoded by HGNC_406.
- FAD + L-proline => 1-pyrroline-5-carboxylate + FADH2(2-) + proton in the mitochondrion. Proline dehydrogenase (m) (EC 1.5.-.-, 1.5.99.8), encoded by HGNC_9453.
- (N(omega)-L-arginino)succinate(1-) <=> L-argininium(1+) + fumarate(2-) in the cytoplasm. argininosuccinate lyase (EC 4.3.2.1), encoded by HGNC_746.
- L-argininium(1+) + proton + NADPH(4-) + dioxygen => water + NADP(3-) + N(5)-[(Z)-amino(hydroxyimino)methyl]ornithine in the cytoplasm. Nitric Oxide Synthase (intermediate forming) (EC 1.14.13.39), encoded by HGNC_7876.
- NADPH(4-) + 2 N(5)-[(Z)-amino(hydroxyimino)methyl]ornithine + 2 dioxygen => 2 L-citrulline + 2 water + proton + NADP(3-) + 2 nitric oxide in the cytoplasm. Nitric Oxide Synthase (NO forming) (EC 1.14.13.39), encoded by HGNC_7876.
- L-aspartate(1-) + ATP(4-) + L-citrulline => AMP(2-) + (N(omega)-L-arginino)succinate(1-) + proton + diphosphate(3-) in the cytoplasm. argininosuccinate synthase (EC 6.3.4.5), encoded by HGNC_758.
- FAD + L-proline => 1-pyrroline-5-carboxylate + FADH2(2-) + proton in the cytoplasm. Proline dehydrogenase (EC 1.5.-.-, 1.5.99.8), encoded by HGNC_17325.
- 1-pyrroline-5-carboxylate + 2 proton + NADPH(4-) => NADP(3-) + L-proline in the cytoplasm. pyrroline-5-carboxylate reductase (EC 1.5.1.2), encoded by HGNC_25846.
- NAD(1-) + L-proline => 1-pyrroline-5-carboxylate + 2 proton + NADH(2-) in the cytoplasm. L-ProlineNAD+ 5-oxidoreductase (EC 1.5.1.2, 1.5.99.8), encoded by HGNC_17325.

Genes: HGNC_406, HGNC_412, HGNC_177, HGNC_457, HGNC_18407, HGNC_6833, HGNC_6834, HGNC_29957, HGNC_746, HGNC_758, HGNC_1424, HGNC_2671, HGNC_4432, HGNC_4433, HGNC_7413, HGNC_15472, HGNC_402, HGNC_403, HGNC_877, HGNC_404, HGNC_407, HGNC_7876, HGNC_8109, HGNC_9721, HGNC_8546, HGNC_8548, HGNC_8547, HGNC_17325, HGNC_9453, HGNC_10540, HGNC_23160, HGNC_549, HGNC_550, HGNC_80, HGNC_11296, HGNC_25846

Subsystem: Arginine and proline metabolism